One subsystem of UTI89 (PaulineGHG/aucomana), a genome-scale metabolic model of an organism or community that the file does not name: 8 reactions and 9 genes.

reaction | equation | compartment | EC | gene rule | PMID
D-alanine--D-alanine ligase B | 2 D-alanine + ATP => H+ + D-alanyl-D-alanine + phosphate + ADP | cytosol | - | (UTI89_C0101) or (UTI89_C0398) | -
UDP-N-acetylmuramoyl-L-alanyl-D-glutamyl-meso-2,6-diaminopimelate ligase | ATP + D-alanyl-D-alanine + UDP-N-acetyl-α-D-muramoyl-L-alanyl-γ-D-glutamyl-meso-2,6-diaminopimelate => H+ + UDP-N-acetyl-α-D-muramoyl-L-alanyl-γ-D-glutamyl-meso-2,6-diaminopimeloyl-D-alanyl-D-alanine + phosphate + ADP | cytosol | - | UTI89_C0095 | -
glutamate racemase | L-glutamate <=> D-glutamate | cytosol | - | UTI89_C4562 | -
UDP-N-acetylmuramoylalanine-D-glutamate ligase | UDP-N-acetyl-α-D-muramoyl-L-alanine + ATP + D-glutamate => UDP-N-acetyl-α-D-muramoyl-L-alanyl-D-glutamate + phosphate + ADP + H+ | cytosol | - | UTI89_C0097 | -
UDP-N-acetylmuramoylalanyl-D-glutamate--2, 6-diaminopimelate ligase | UDP-N-acetyl-α-D-muramoyl-L-alanyl-D-glutamate + ATP + meso-diaminopimelate => UDP-N-acetyl-α-D-muramoyl-L-alanyl-γ-D-glutamyl-meso-2,6-diaminopimelate + phosphate + ADP + H+ | cytosol | - | UTI89_C0094 | -
UDP-N-glucosamine 1-carboxyvinyltransferase | UDP-N-acetyl-α-D-glucosamine + phosphoenolpyruvate => phosphate + UDP-N-acetyl-α-D-glucosamine-enolpyruvate | cytosol | - | UTI89_C3623 | -
UDP-N-acetylenolpyruvoylglucosamine reductase | H+ + UDP-N-acetyl-α-D-glucosamine-enolpyruvate + NADPH => NADP+ + UDP-N-acetyl-α-D-muramate | cytosol | - | UTI89_C3804 | -
UDP-N-acetylmuramate-L-alanine ligase | ATP + UDP-N-acetyl-α-D-muramate + L-alanine => H+ + UDP-N-acetyl-α-D-muramoyl-L-alanine + phosphate + ADP | cytosol | - | UTI89_C0100 | -

Subsystem: UDP-N-acetylmuramoyl-pentapeptide biosynthesis I (meso-diaminopimelate containing)